2024856.0 (lanl/friendlyNets): Valine, leucine and isoleucine degradation
Organism: Roseibacillus sp.
3 reactions and 1 gene.
The model file names no subsystems; reactions are grouped by the subsystem or pathway that their identifiers have in BiGG, VMH, KEGG or MetaCyc, so a group may be only a fragment of its pathway.

1. L-Isoleucine:2-oxoglutarate aminotransferase (rxn01575_c0), EC 2.6.1.42
   L-Isoleucine + 2-Oxoglutarate <=> 3MOP + L-Glutamate  (cytosol)
   Genes: MCH2064822.1

2. L-Valine:2-oxoglutarate aminotransferase (rxn00903_c0), EC 2.6.1.42, 2.6.1.6
   2-Oxoglutarate + L-Valine <=> L-Glutamate + 3-Methyl-2-oxobutanoate  (cytosol)
   Genes: MCH2064822.1

3. L-Leucine:2-oxoglutarate aminotransferase (rxn00806_c0), EC 2.6.1.42, 2.6.1.6, 2.6.1.67
   2-Oxoglutarate + L-Leucine <=> 4MOP + L-Glutamate  (cytosol)
   Genes: MCH2064822.1